thiamine salvage IV (yeast) in an organism or community that the file does not name
Subsystem of E_rectale_ATCC33656 (cumbof/muODE), a genome-scale metabolic model of an organism or community that the file does not name. It holds 3 reactions and 2 genes.

1. thiamin monophosphate phosphohydrolase, EC 3.1.3.100
   H2O + Thiamine phosphate -> Phosphate + Thiamin  (cytosol)
   Genes: NC_012781_1_2069

2. ATP:4-amino-5-hydroxymethyl-2-methylpyrimidine 5-phosphotransferase, EC 2.7.1.49
   ATP + Toxopyrimidine -> H+ + ADP + 4-Amino-5-phosphomethyl-2-methylpyrimidine  (cytosol)
   Genes: NC_012781_1_2236

3. ATP:4-amino-2-methyl-5-phosphomethylpyrimidine phosphotransferase, EC 2.7.4.7
   H+ + ATP + 4-Amino-5-phosphomethyl-2-methylpyrimidine <-> ADP + 4-Amino-2-methyl-5-diphosphomethylpyrimidine  (cytosol)
   Genes: NC_012781_1_2236

Genes: NC_012781_1_2069, NC_012781_1_2236